One subsystem of Path2Models BMID000000142222, a genome-scale metabolic model of Solitalea canadensis (strain ATCC 29591 / DSM 3403 / NBRC 15130 / NCIMB 12057 / USAM 9D): 28 reactions and 33 genes.
The model assigns no subsystems; reactions are grouped by the KEGG pathway of their KEGG reaction, so a group may be only a fragment of its pathway. Arrows are two-way because the pipeline did not curate directions.

1. GDP-L-fucose:NADP+ 4-oxidoreductase (3,5-epimerizing), EC 1.1.1.271
   H(+) + GDP-4-dehydro-6-deoxy-alpha-D-mannose(2-) + NADPH <=> GDP-beta-L-fucose(2-) + NADP(+)  (intracellular)
   Genes: Solca_4166
   KEGG R05692

2. UDP-N-acetylmuramate:NADP+ oxidoreductase, EC 1.1.1.158
   H(+) + UDP-N-acetyl-3-O-(1-carboxylatovinyl)-alpha-D-glucosamine + NADPH <=> NADP(+) + UDP-N-acetyl-alpha-D-muramate  (intracellular)
   Genes: Solca_3094
   KEGG R03192

3. UDP-N-acetylmuramate:NADP+ oxidoreductase, EC 1.1.1.158
   H(+) + NADH(2-) + UDP-N-acetyl-3-O-(1-carboxylatovinyl)-alpha-D-glucosamine <=> UDP-N-acetyl-alpha-D-muramate + NAD(+)  (intracellular)
   Genes: Solca_3094
   KEGG R03191

4. UDP-glucose:NAD+ 6-oxidoreductase, EC 1.1.1.22
   H2O + UDP-D-glucose(2-) + 2 NAD(+) <=> 3 H(+) + 2 NADH(2-) + UDP-alpha-D-glucuronate(3-)  (intracellular)
   Genes: Solca_4478
   KEGG R00286

5. R06894, EC 1.1.1.-
   H2O + 2 NAD(+) + UDP-N-acetyl-alpha-D-galactosamine <=> 2 H(+) + H(+) + 2 NADH(2-) + UDP-N-2-acetamido-2-deoxy-alpha-D-glucuronate  (intracellular)
   Genes: Solca_4312 or Solca_4331
   KEGG R06894

6. GDP-mannose 4,6-hydro-lyase (GDP-4-dehydro-6-deoxy-D-mannose-forming), EC 4.2.1.47
   H2O + GDP-4-dehydro-6-deoxy-alpha-D-mannose(2-) <=> GDP-alpha-D-mannose  (intracellular)
   Genes: Solca_4302
   KEGG R00888

7. UDP-glucose 4-epimerase, EC 5.1.3.2
   UDP-D-glucose(2-) <=> UDP-alpha-D-galactose  (intracellular)
   Genes: Solca_4326 or Solca_4479
   KEGG R00291

8. ATP:D-galactose 1-phosphotransferase, EC 2.7.1.6
   H(+) + alpha-D-galactose 1-phosphate(2-) + ADP <=> ATP + D-galactopyranose  (intracellular)
   Genes: Solca_4151
   KEGG R01092

9. UDP-N-acetyl-D-glucosamine 2-epimerase, EC 3.2.1.-, 3.2.1.183, 5.1.3.14
   H2O + UDP-N-acetyl-alpha-D-glucosamine(2-) <=> H(+) + UDP + N-acetyl-alpha-D-mannosamine  (intracellular)
   Genes: Solca_4313
   KEGG R00414

10. phosphoenolpyruvate:N-acetyl-D-mannosamine C-(1-carboxyvinyl)transferase (phosphate-hydrolysing, 2-carboxy-2-oxoethyl-forming), EC 2.5.1.56, 4.1.3.19
   H2O + N-acetyl-alpha-D-mannosamine + phosphoenolpyruvate <=> N-acetylneuraminate + phosphate  (intracellular)
   Genes: Solca_4307
   KEGG R01804

11. CTP:N-acetylneuraminate cytidylyltransferase, EC 2.7.7.43
   H(+) + diphosphate(3-) + CMP-N-acetyl-beta-neuraminate <=> N-acetylneuraminate + CTP(3-)  (intracellular)
   Genes: Solca_4310
   KEGG R01117

12. CTP:N-glycoloylneuraminate cytidylyltransferase, EC 2.7.7.43
   H(+) + diphosphate(3-) + CMP-N-glycoloyl-beta-neuraminate(2-) <=> N-glycoloylneuraminate + CTP(3-)  (intracellular)
   Genes: Solca_4310
   KEGG R04215

13. D-Mannitol:NAD+ 2-oxidoreductase, EC 5.-.-.-, 5.1.3.8
   N-acetyl-alpha-D-mannosamine <=> N-acetyl-D-glucosamine  (intracellular)
   Genes: Solca_2699
   KEGG R01207

14. chitobiose N-acetylglucosaminohydrolase, EC 3.2.1.52
   N,N'-diacetylchitobiose + H2O <=> 2 N-acetyl-D-glucosamine  (intracellular)
   Genes: Solca_0319 or Solca_0821 or Solca_0919 or Solca_0978 or Solca_1765 or Solca_2762 or Solca_3967
   KEGG R00022, R06141

15. D-Mannitol:NAD+ 2-oxidoreductase, EC 3.2.1.14
   H2O + chitin <=> N-acetyl-D-glucosamine + chitin  (intracellular)
   Genes: Solca_0604
   KEGG R01206, R06081

16. [1,4-(N-Acetyl-beta-D-glucosaminyl)]n glycanohydrolase, EC 3.2.1.14
   H2O + chitin <=> N-acetyl-D-glucosaminide + chitin  (intracellular)
   Genes: Solca_0604
   KEGG R02334, R06082

17. N-Acetyl-D-glucosamine-6-phosphate amidohydrolase, EC 3.5.1.25
   H2O + N-acetyl-D-glucosamine 6-phosphate <=> acetate + 2-ammonio-2-deoxy-D-glucopyranose 6-phosphate(1-)  (intracellular)
   Genes: Solca_1381
   KEGG R02059

18. L-glutamine:D-fructose-6-phosphate isomerase (deaminating), EC 2.6.1.16
   L-glutamine zwitterion + beta-D-fructofuranose 6-phosphate(2-) <=> 2-ammonio-2-deoxy-D-glucopyranose 6-phosphate(1-) + L-glutamate  (intracellular)
   Genes: Solca_1900 or Solca_1416 or Solca_4060
   KEGG R00768

19. D-glucosamine-6-phosphate aminohydrolase (ketol isomerizing), EC 3.5.99.6
   H2O + 2-ammonio-2-deoxy-D-glucopyranose 6-phosphate(1-) <=> NH4(+) + beta-D-fructofuranose 6-phosphate(2-)  (intracellular)
   Genes: Solca_4060 or Solca_1416 or Solca_1900
   KEGG R00765

20. alpha-D-Glucose 6-phosphate ketol-isomerase, EC 5.3.1.9
   beta-D-fructofuranose 6-phosphate(2-) <=> alpha-D-glucose 6-phosphate(2-)  (intracellular)
   Genes: Solca_3039 or Solca_4301
   KEGG R02740

21. ATP:alpha-D-glucose 6-phosphotransferase, EC 2.7.1.1, 2.7.1.2
   H(+) + alpha-D-glucose 6-phosphate(2-) + ADP <=> ATP + alpha-D-glucose  (intracellular)
   Genes: Solca_2611 or Solca_3284
   KEGG R01786

22. Polyphosphate:D-glucose 6-phosphotransferase, EC 2.7.1.63
   an oligophosphate + alpha-D-glucose <=> an oligophosphate + alpha-D-glucose 6-phosphate(2-)  (intracellular)
   Genes: Solca_2611 or Solca_3284
   KEGG R02189

23. D-mannose-6-phosphate aldose-ketose-isomerase, EC 5.3.1.8
   beta-D-fructofuranose 6-phosphate(2-) <=> D-mannopyranose 6-phosphate(2-)  (intracellular)
   Genes: Solca_2786 or Solca_4301
   KEGG R00772, R01819

24. acetyl-CoA:D-glucosamine-6-phosphate N-acetyltransferase, EC 2.3.1.4
   H(+) + CoA + N-acetyl-D-glucosamine 6-phosphate <=> acetyl-CoA(4-) + 2-ammonio-2-deoxy-D-glucopyranose 6-phosphate(1-)  (intracellular)
   Genes: Solca_1381
   KEGG R02058

25. UDP-N-acetyl-D-glucosamine 2-epimerase, EC 5.1.3.14
   UDP-N-acetyl-alpha-D-glucosamine(2-) <=> UDP-N-acetyl-alpha-D-mannosamine  (intracellular)
   Genes: Solca_4313
   KEGG R00420

26. Phosphoenolpyruvate:UDP-N-acetyl-D-glucosamine 1-carboxyvinyl-transferase, EC 2.5.1.7
   UDP-N-acetyl-alpha-D-glucosamine(2-) + phosphoenolpyruvate <=> UDP-N-acetyl-3-O-(1-carboxylatovinyl)-alpha-D-glucosamine + phosphate  (intracellular)
   Genes: Solca_1162
   KEGG R00660

27. N-acetylmuramate 6-phosphate hydro-lyase (N-acetyl-D-glucosamine 6-phosphate forming), EC 4.2.1.126
   (R)-lactate + N-acetyl-D-glucosamine 6-phosphate <=> N-acetyl-beta-muramate 6-phosphate + H2O  (intracellular)
   Genes: Solca_1051 or Solca_3193
   KEGG R08555

28. phosphoenolpyruvate:N-acetyl-D-mannosamine-6-phosphate C-(1-carboxyvinyl)transferase (phosphate-hydrolysing, 2-carboxy-2-oxoethyl-forming), EC 2.5.1.56, 2.5.1.57
   N-acetyl-D-mannosamine-6-phosphate + H2O + phosphoenolpyruvate <=> N-acetylneuraminate-9-phosphate + phosphate  (intracellular)
   Genes: Solca_4307
   KEGG R04435

Subsystem: Amino sugar and nucleotide sugar metabolism